Fatty acid elongation (odd-chain) in Homo sapiens
Subsystem of ecModel (SysBioChalmers/EnzymeConstrained_humanModels), a genome-scale metabolic model of Homo sapiens. It holds 36 reactions and 10 genes.

reaction | equation | compartment | EC | gene rule | PMID
arm_HMR_2259: (arm) | H+ + heptadecanoyl-CoA + malonyl-CoA -> pmet_HMR_2259 | cytosol | - | ELOVL5 or ELOVL1 or ELOVL7 or ELOVL6 | -
HMR_2259No1: (No1) | 0.00010288 prot_Q9NYP7 [extracellular] + pmet_HMR_2259 [cytosol] -> 3-oxononadecanoyl-CoA [cytosol] + CO2 [cytosol] + CoA [cytosol] | several | - | ELOVL5 | -
HMR_2260No1: (No1) | 3-oxononadecanoyl-CoA [cytosol] + H+ [cytosol] + NADPH [cytosol] + 4.7893e-05 prot_Q53GQ0 [extracellular] -> 3-hydroxynonadecanoyl-CoA [cytosol] + NADP+ [cytosol] | several | - | HSD17B12 | -
arm_HMR_2261: (arm) | 3-hydroxynonadecanoyl-CoA -> pmet_HMR_2261 | cytosol | - | HACD3 or HIGD2A or HACD1 or HACD2 | -
HMR_2261No1: (No1) | 6.6138e-11 prot_Q9P035 [extracellular] + pmet_HMR_2261 [cytosol] -> (2E)-nonadecenoyl-CoA [cytosol] + H2O [cytosol] | several | - | HACD3 | -
HMR_2262No1: (No1) | (2E)-nonadecenoyl-CoA [cytosol] + H+ [cytosol] + NADPH [cytosol] + 0.0016244 prot_Q9NZ01 [extracellular] -> NADP+ [cytosol] + nonadecanoyl-CoA [cytosol] | several | - | TECR | -
arm_HMR_2263: (arm) | H+ + malonyl-CoA + nonadecanoyl-CoA -> pmet_HMR_2263 | cytosol | - | ELOVL5 or ELOVL1 or ELOVL7 or ELOVL6 | -
HMR_2263No1: (No1) | 0.00010288 prot_Q9NYP7 [extracellular] + pmet_HMR_2263 [cytosol] -> 3-oxoheneicosanoyl-CoA [cytosol] + CO2 [cytosol] + CoA [cytosol] | several | - | ELOVL5 | -
HMR_2264No1: (No1) | 3-oxoheneicosanoyl-CoA [cytosol] + H+ [cytosol] + NADPH [cytosol] + 4.7893e-05 prot_Q53GQ0 [extracellular] -> 3-hydroxyheneicosanoyl-CoA [cytosol] + NADP+ [cytosol] | several | - | HSD17B12 | -
arm_HMR_2265: (arm) | 3-hydroxyheneicosanoyl-CoA -> pmet_HMR_2265 | cytosol | - | HACD3 or HIGD2A or HACD1 or HACD2 | -
HMR_2265No1: (No1) | 6.6138e-11 prot_Q9P035 [extracellular] + pmet_HMR_2265 [cytosol] -> (2E)-heneicosenoyl-CoA [cytosol] + H2O [cytosol] | several | - | HACD3 | -
HMR_2266No1: (No1) | (2E)-heneicosenoyl-CoA [cytosol] + H+ [cytosol] + NADPH [cytosol] + 0.0016244 prot_Q9NZ01 [extracellular] -> heneicosanoyl-CoA [cytosol] + NADP+ [cytosol] | several | - | TECR | -
arm_HMR_2267: (arm) | H+ + heneicosanoyl-CoA + malonyl-CoA -> pmet_HMR_2267 | cytosol | - | ELOVL5 or ELOVL1 or ELOVL7 or ELOVL6 | -
HMR_2267No1: (No1) | 0.00010288 prot_Q9NYP7 [extracellular] + pmet_HMR_2267 [cytosol] -> 3-oxotricosanoyl-CoA [cytosol] + CO2 [cytosol] + CoA [cytosol] | several | - | ELOVL5 | -
HMR_2268No1: (No1) | 3-oxotricosanoyl-CoA [cytosol] + H+ [cytosol] + NADPH [cytosol] + 4.7893e-05 prot_Q53GQ0 [extracellular] -> 3-hydroxytricosanoyl-CoA [cytosol] + NADP+ [cytosol] | several | - | HSD17B12 | -
arm_HMR_2269: (arm) | 3-hydroxytricosanoyl-CoA -> pmet_HMR_2269 | cytosol | - | HACD3 or HIGD2A or HACD1 or HACD2 | -
HMR_2269No1: (No1) | 6.6138e-11 prot_Q9P035 [extracellular] + pmet_HMR_2269 [cytosol] -> (2E)-tricosenoyl-CoA [cytosol] + H2O [cytosol] | several | - | HACD3 | -
HMR_2270No1: (No1) | (2E)-tricosenoyl-CoA [cytosol] + H+ [cytosol] + NADPH [cytosol] + 0.0016244 prot_Q9NZ01 [extracellular] -> NADP+ [cytosol] + tricosanoyl-CoA [cytosol] | several | - | TECR | -
HMR_2269No2: (No2) | 6.6138e-11 prot_Q9BW72 [extracellular] + pmet_HMR_2269 [cytosol] -> (2E)-tricosenoyl-CoA [cytosol] + H2O [cytosol] | several | - | HIGD2A | -
HMR_2269No3: (No3) | 6.6138e-11 prot_B0YJ81 [extracellular] + pmet_HMR_2269 [cytosol] -> (2E)-tricosenoyl-CoA [cytosol] + H2O [cytosol] | several | - | HACD1 | -
HMR_2269No4: (No4) | 6.6138e-11 prot_Q6Y1H2 [extracellular] + pmet_HMR_2269 [cytosol] -> (2E)-tricosenoyl-CoA [cytosol] + H2O [cytosol] | several | - | HACD2 | -
HMR_2267No2: (No2) | 0.00010288 prot_Q9BW60 [extracellular] + pmet_HMR_2267 [cytosol] -> 3-oxotricosanoyl-CoA [cytosol] + CO2 [cytosol] + CoA [cytosol] | several | - | ELOVL1 | -
HMR_2267No3: (No3) | 0.00010288 prot_A1L3X0 [extracellular] + pmet_HMR_2267 [cytosol] -> 3-oxotricosanoyl-CoA [cytosol] + CO2 [cytosol] + CoA [cytosol] | several | - | ELOVL7 | -
HMR_2267No4: (No4) | 0.00010288 prot_Q9H5J4 [extracellular] + pmet_HMR_2267 [cytosol] -> 3-oxotricosanoyl-CoA [cytosol] + CO2 [cytosol] + CoA [cytosol] | several | - | ELOVL6 | -
HMR_2265No2: (No2) | 6.6138e-11 prot_Q9BW72 [extracellular] + pmet_HMR_2265 [cytosol] -> (2E)-heneicosenoyl-CoA [cytosol] + H2O [cytosol] | several | - | HIGD2A | -
HMR_2265No3: (No3) | 6.6138e-11 prot_B0YJ81 [extracellular] + pmet_HMR_2265 [cytosol] -> (2E)-heneicosenoyl-CoA [cytosol] + H2O [cytosol] | several | - | HACD1 | -
HMR_2265No4: (No4) | 6.6138e-11 prot_Q6Y1H2 [extracellular] + pmet_HMR_2265 [cytosol] -> (2E)-heneicosenoyl-CoA [cytosol] + H2O [cytosol] | several | - | HACD2 | -
HMR_2263No2: (No2) | 0.00010288 prot_Q9BW60 [extracellular] + pmet_HMR_2263 [cytosol] -> 3-oxoheneicosanoyl-CoA [cytosol] + CO2 [cytosol] + CoA [cytosol] | several | - | ELOVL1 | -
HMR_2263No3: (No3) | 0.00010288 prot_A1L3X0 [extracellular] + pmet_HMR_2263 [cytosol] -> 3-oxoheneicosanoyl-CoA [cytosol] + CO2 [cytosol] + CoA [cytosol] | several | - | ELOVL7 | -
HMR_2263No4: (No4) | 0.00010288 prot_Q9H5J4 [extracellular] + pmet_HMR_2263 [cytosol] -> 3-oxoheneicosanoyl-CoA [cytosol] + CO2 [cytosol] + CoA [cytosol] | several | - | ELOVL6 | -
HMR_2261No2: (No2) | 6.6138e-11 prot_Q9BW72 [extracellular] + pmet_HMR_2261 [cytosol] -> (2E)-nonadecenoyl-CoA [cytosol] + H2O [cytosol] | several | - | HIGD2A | -
HMR_2261No3: (No3) | 6.6138e-11 prot_B0YJ81 [extracellular] + pmet_HMR_2261 [cytosol] -> (2E)-nonadecenoyl-CoA [cytosol] + H2O [cytosol] | several | - | HACD1 | -
HMR_2261No4: (No4) | 6.6138e-11 prot_Q6Y1H2 [extracellular] + pmet_HMR_2261 [cytosol] -> (2E)-nonadecenoyl-CoA [cytosol] + H2O [cytosol] | several | - | HACD2 | -
HMR_2259No2: (No2) | 0.00010288 prot_Q9BW60 [extracellular] + pmet_HMR_2259 [cytosol] -> 3-oxononadecanoyl-CoA [cytosol] + CO2 [cytosol] + CoA [cytosol] | several | - | ELOVL1 | -
HMR_2259No3: (No3) | 0.00010288 prot_A1L3X0 [extracellular] + pmet_HMR_2259 [cytosol] -> 3-oxononadecanoyl-CoA [cytosol] + CO2 [cytosol] + CoA [cytosol] | several | - | ELOVL7 | -
HMR_2259No4: (No4) | 0.00010288 prot_Q9H5J4 [extracellular] + pmet_HMR_2259 [cytosol] -> 3-oxononadecanoyl-CoA [cytosol] + CO2 [cytosol] + CoA [cytosol] | several | - | ELOVL6 | -